Pathway: Fatty acid metabolism - Culex quinquefasciatus (southern house mosquito) (part 1 of 2)
KEGG pathway cqu01212
Organism: Culex quinquefasciatus (southern house mosquito) (Eukaryotes > Animals > Insects > Diptera)
Projected from a reference pathway through KEGG orthologs, so not all of it need apply to this organism.
Class: Pathway map

## Fatty acid biosynthesis, elongation (module M00083, complete in this genome)
Step 1: Acetyl-[acyl-carrier protein] + Malonyl-[acyl-carrier protein] => Acetoacetyl-[acp]. Acetyl-[acyl-carrier protein] + Malonyl-[acyl-carrier protein] <=> Acetoacetyl-[acp] + CO2 + Acyl-carrier protein (R04355, EC 2.3.1.179, 2.3.1.85). Catalysed by fatty acid synthase, animal type: CpipJ_CPIJ003494, CpipJ_CPIJ003495, CpipJ_CPIJ005595, CpipJ_CPIJ008367; 3-oxoacyl-[acyl-carrier-protein] synthase II: CpipJ_CPIJ004308.
Step 2: Acetoacetyl-[acp] => (3R)-3-Hydroxybutanoyl-[acyl-carrier protein]. (3R)-3-Hydroxybutanoyl-[acyl-carrier protein] + NADP+ <=> Acetoacetyl-[acp] + NADPH + H+ (R04533, EC 2.3.1.85). Catalysed by fatty acid synthase, animal type: CpipJ_CPIJ003494, CpipJ_CPIJ003495, CpipJ_CPIJ005595, CpipJ_CPIJ008367.
Step 3: (3R)-3-Hydroxybutanoyl-[acyl-carrier protein] => But-2-enoyl-[acyl-carrier protein]. (3R)-3-Hydroxybutanoyl-[acyl-carrier protein] <=> But-2-enoyl-[acyl-carrier protein] + H2O (R04428, EC 2.3.1.85). Catalysed by fatty acid synthase, animal type: CpipJ_CPIJ003494, CpipJ_CPIJ003495, CpipJ_CPIJ005595, CpipJ_CPIJ008367.
Step 4: But-2-enoyl-[acyl-carrier protein] => Butyryl-[acp]. Butyryl-[acp] + NADP+ <=> But-2-enoyl-[acyl-carrier protein] + NADPH + H+ (R04430, EC 2.3.1.85, 1.3.1.-). Catalysed by fatty acid synthase, animal type: CpipJ_CPIJ003494, CpipJ_CPIJ003495, CpipJ_CPIJ005595, CpipJ_CPIJ008367; mitochondrial enoyl-[acyl-carrier protein] reductase / trans-2-enoyl-CoA reductase: CpipJ_CPIJ006453, CpipJ_CPIJ014619.
Step 5: Butyryl-[acp] + Malonyl-[acyl-carrier protein] => 3-Oxohexanoyl-[acp]. Butyryl-[acp] + Malonyl-[acyl-carrier protein] <=> 3-Oxohexanoyl-[acp] + CO2 + Acyl-carrier protein (R04952, EC 2.3.1.179, 2.3.1.85). Catalysed by fatty acid synthase, animal type: CpipJ_CPIJ003494, CpipJ_CPIJ003495, CpipJ_CPIJ005595, CpipJ_CPIJ008367; 3-oxoacyl-[acyl-carrier-protein] synthase II: CpipJ_CPIJ004308.
Step 6: 3-Oxohexanoyl-[acp] => (3R)-3-Hydroxyhexanoyl-[acyl-carrier protein]. (3R)-3-Hydroxyhexanoyl-[acyl-carrier protein] + NADP+ <=> 3-Oxohexanoyl-[acp] + NADPH + H+ (R04953, EC 2.3.1.85). Catalysed by fatty acid synthase, animal type: CpipJ_CPIJ003494, CpipJ_CPIJ003495, CpipJ_CPIJ005595, CpipJ_CPIJ008367.
Step 7: (3R)-3-Hydroxyhexanoyl-[acyl-carrier protein] => trans-Hex-2-enoyl-[acp]. (3R)-3-Hydroxyhexanoyl-[acyl-carrier protein] <=> trans-Hex-2-enoyl-[acp] + H2O (R04954, EC 2.3.1.85). Catalysed by fatty acid synthase, animal type: CpipJ_CPIJ003494, CpipJ_CPIJ003495, CpipJ_CPIJ005595, CpipJ_CPIJ008367.
Step 8: trans-Hex-2-enoyl-[acp] => Hexanoyl-[acp]. Hexanoyl-[acp] + NADP+ <=> trans-Hex-2-enoyl-[acp] + NADPH + H+ (R04956, EC 2.3.1.85, 1.3.1.-). Catalysed by fatty acid synthase, animal type: CpipJ_CPIJ003494, CpipJ_CPIJ003495, CpipJ_CPIJ005595, CpipJ_CPIJ008367; mitochondrial enoyl-[acyl-carrier protein] reductase / trans-2-enoyl-CoA reductase: CpipJ_CPIJ006453, CpipJ_CPIJ014619.
Step 9: Hexanoyl-[acp] + Malonyl-[acyl-carrier protein] => 3-Oxooctanoyl-[acp]. Hexanoyl-[acp] + Malonyl-[acyl-carrier protein] <=> 3-Oxooctanoyl-[acp] + CO2 + Acyl-carrier protein (R04957, EC 2.3.1.179, 2.3.1.85). Catalysed by fatty acid synthase, animal type: CpipJ_CPIJ003494, CpipJ_CPIJ003495, CpipJ_CPIJ005595, CpipJ_CPIJ008367; 3-oxoacyl-[acyl-carrier-protein] synthase II: CpipJ_CPIJ004308.
Step 10: 3-Oxooctanoyl-[acp] => (3R)-3-Hydroxyoctanoyl-[acyl-carrier protein]. (3R)-3-Hydroxyoctanoyl-[acyl-carrier protein] + NADP+ <=> 3-Oxooctanoyl-[acp] + NADPH + H+ (R04536, EC 2.3.1.85). Catalysed by fatty acid synthase, animal type: CpipJ_CPIJ003494, CpipJ_CPIJ003495, CpipJ_CPIJ005595, CpipJ_CPIJ008367.
Step 11: (3R)-3-Hydroxyoctanoyl-[acyl-carrier protein] => trans-Oct-2-enoyl-[acp]. (3R)-3-Hydroxyoctanoyl-[acyl-carrier protein] <=> trans-Oct-2-enoyl-[acp] + H2O (R04537, EC 2.3.1.85). Catalysed by fatty acid synthase, animal type: CpipJ_CPIJ003494, CpipJ_CPIJ003495, CpipJ_CPIJ005595, CpipJ_CPIJ008367.
Step 12: trans-Oct-2-enoyl-[acp] => Octanoyl-[acp]. Octanoyl-[acp] + NADP+ <=> trans-Oct-2-enoyl-[acp] + NADPH + H+ (R04959, EC 2.3.1.85, 1.3.1.-). Catalysed by fatty acid synthase, animal type: CpipJ_CPIJ003494, CpipJ_CPIJ003495, CpipJ_CPIJ005595, CpipJ_CPIJ008367; mitochondrial enoyl-[acyl-carrier protein] reductase / trans-2-enoyl-CoA reductase: CpipJ_CPIJ006453, CpipJ_CPIJ014619.
Step 13: Octanoyl-[acp] + Malonyl-[acyl-carrier protein] => 3-Oxodecanoyl-[acp]. Octanoyl-[acp] + Malonyl-[acyl-carrier protein] <=> 3-Oxodecanoyl-[acp] + CO2 + Acyl-carrier protein (R04960, EC 2.3.1.179, 2.3.1.85). Catalysed by fatty acid synthase, animal type: CpipJ_CPIJ003494, CpipJ_CPIJ003495, CpipJ_CPIJ005595, CpipJ_CPIJ008367; 3-oxoacyl-[acyl-carrier-protein] synthase II: CpipJ_CPIJ004308.
Step 14: 3-Oxodecanoyl-[acp] => (3R)-3-Hydroxydecanoyl-[acyl-carrier protein]. (3R)-3-Hydroxydecanoyl-[acyl-carrier protein] + NADP+ <=> 3-Oxodecanoyl-[acp] + NADPH (R04534, EC 2.3.1.85). Catalysed by fatty acid synthase, animal type: CpipJ_CPIJ003494, CpipJ_CPIJ003495, CpipJ_CPIJ005595, CpipJ_CPIJ008367.
Step 15: (3R)-3-Hydroxydecanoyl-[acyl-carrier protein] => trans-Dec-2-enoyl-[acp]. (3R)-3-Hydroxydecanoyl-[acyl-carrier protein] <=> trans-Dec-2-enoyl-[acp] + H2O (R04535, EC 2.3.1.85). Catalysed by fatty acid synthase, animal type: CpipJ_CPIJ003494, CpipJ_CPIJ003495, CpipJ_CPIJ005595, CpipJ_CPIJ008367.
Step 16: trans-Dec-2-enoyl-[acp] => Decanoyl-[acp]. Decanoyl-[acp] + NADP+ <=> trans-Dec-2-enoyl-[acp] + NADPH + H+ (R04962, EC 2.3.1.85, 1.3.1.-). Catalysed by fatty acid synthase, animal type: CpipJ_CPIJ003494, CpipJ_CPIJ003495, CpipJ_CPIJ005595, CpipJ_CPIJ008367; mitochondrial enoyl-[acyl-carrier protein] reductase / trans-2-enoyl-CoA reductase: CpipJ_CPIJ006453, CpipJ_CPIJ014619.
Step 17: Decanoyl-[acp] + Malonyl-[acyl-carrier protein] => 3-Oxododecanoyl-[acp]. Decanoyl-[acp] + Malonyl-[acyl-carrier protein] <=> 3-Oxododecanoyl-[acp] + CO2 + Acyl-carrier protein (R04963, EC 2.3.1.179, 2.3.1.85). Catalysed by fatty acid synthase, animal type: CpipJ_CPIJ003494, CpipJ_CPIJ003495, CpipJ_CPIJ005595, CpipJ_CPIJ008367; 3-oxoacyl-[acyl-carrier-protein] synthase II: CpipJ_CPIJ004308.
Step 18: 3-Oxododecanoyl-[acp] => (3R)-3-Hydroxydodecanoyl-[acyl-carrier protein]. (3R)-3-Hydroxydodecanoyl-[acyl-carrier protein] + NADP+ <=> 3-Oxododecanoyl-[acp] + NADPH + H+ (R04964, EC 2.3.1.85). Catalysed by fatty acid synthase, animal type: CpipJ_CPIJ003494, CpipJ_CPIJ003495, CpipJ_CPIJ005595, CpipJ_CPIJ008367.
Step 19: (3R)-3-Hydroxydodecanoyl-[acyl-carrier protein] => trans-Dodec-2-enoyl-[acp]. (3R)-3-Hydroxydodecanoyl-[acyl-carrier protein] <=> trans-Dodec-2-enoyl-[acp] + H2O (R04965, EC 2.3.1.85). Catalysed by fatty acid synthase, animal type: CpipJ_CPIJ003494, CpipJ_CPIJ003495, CpipJ_CPIJ005595, CpipJ_CPIJ008367.
Step 20: trans-Dodec-2-enoyl-[acp] => Dodecanoyl-[acyl-carrier protein]. Dodecanoyl-[acyl-carrier protein] + NADP+ <=> trans-Dodec-2-enoyl-[acp] + NADPH + H+ (R04725, EC 2.3.1.85, 1.3.1.-). Catalysed by fatty acid synthase, animal type: CpipJ_CPIJ003494, CpipJ_CPIJ003495, CpipJ_CPIJ005595, CpipJ_CPIJ008367; mitochondrial enoyl-[acyl-carrier protein] reductase / trans-2-enoyl-CoA reductase: CpipJ_CPIJ006453, CpipJ_CPIJ014619.
Step 21: Dodecanoyl-[acyl-carrier protein] + Malonyl-[acyl-carrier protein] => 3-Oxotetradecanoyl-[acp]. Dodecanoyl-[acyl-carrier protein] + Malonyl-[acyl-carrier protein] <=> 3-Oxotetradecanoyl-[acp] + CO2 + Acyl-carrier protein (R04726, EC 2.3.1.179, 2.3.1.85). Catalysed by fatty acid synthase, animal type: CpipJ_CPIJ003494, CpipJ_CPIJ003495, CpipJ_CPIJ005595, CpipJ_CPIJ008367; 3-oxoacyl-[acyl-carrier-protein] synthase II: CpipJ_CPIJ004308.
Step 22: 3-Oxotetradecanoyl-[acp] => (3R)-3-Hydroxytetradecanoyl-[acyl-carrier protein]. (3R)-3-Hydroxytetradecanoyl-[acyl-carrier protein] + NADP+ <=> 3-Oxotetradecanoyl-[acp] + NADPH + H+ (R04566, EC 2.3.1.85). Catalysed by fatty acid synthase, animal type: CpipJ_CPIJ003494, CpipJ_CPIJ003495, CpipJ_CPIJ005595, CpipJ_CPIJ008367.
Step 23: (3R)-3-Hydroxytetradecanoyl-[acyl-carrier protein] => trans-Tetradec-2-enoyl-[acp]. (3R)-3-Hydroxytetradecanoyl-[acyl-carrier protein] <=> trans-Tetradec-2-enoyl-[acp] + H2O (R04568, EC 2.3.1.85). Catalysed by fatty acid synthase, animal type: CpipJ_CPIJ003494, CpipJ_CPIJ003495, CpipJ_CPIJ005595, CpipJ_CPIJ008367.
Step 24: trans-Tetradec-2-enoyl-[acp] => Tetradecanoyl-[acp]. Tetradecanoyl-[acp] + NADP+ <=> trans-Tetradec-2-enoyl-[acp] + NADPH + H+ (R04967, EC 2.3.1.85, 1.3.1.-). Catalysed by fatty acid synthase, animal type: CpipJ_CPIJ003494, CpipJ_CPIJ003495, CpipJ_CPIJ005595, CpipJ_CPIJ008367; mitochondrial enoyl-[acyl-carrier protein] reductase / trans-2-enoyl-CoA reductase: CpipJ_CPIJ006453, CpipJ_CPIJ014619.
Step 25: Tetradecanoyl-[acp] + Malonyl-[acyl-carrier protein] => 3-Oxohexadecanoyl-[acp]. Tetradecanoyl-[acp] + Malonyl-[acyl-carrier protein] <=> 3-Oxohexadecanoyl-[acp] + CO2 + Acyl-carrier protein (R04968, EC 2.3.1.179, 2.3.1.85). Catalysed by fatty acid synthase, animal type: CpipJ_CPIJ003494, CpipJ_CPIJ003495, CpipJ_CPIJ005595, CpipJ_CPIJ008367; 3-oxoacyl-[acyl-carrier-protein] synthase II: CpipJ_CPIJ004308.
Step 26: 3-Oxohexadecanoyl-[acp] => (3R)-3-Hydroxypalmitoyl-[acyl-carrier protein]. (3R)-3-Hydroxypalmitoyl-[acyl-carrier protein] + NADP+ <=> 3-Oxohexadecanoyl-[acp] + NADPH + H+ (R04543, EC 2.3.1.85). Catalysed by fatty acid synthase, animal type: CpipJ_CPIJ003494, CpipJ_CPIJ003495, CpipJ_CPIJ005595, CpipJ_CPIJ008367.
Step 27: (3R)-3-Hydroxypalmitoyl-[acyl-carrier protein] => trans-Hexadec-2-enoyl-[acp]. (3R)-3-Hydroxypalmitoyl-[acyl-carrier protein] <=> trans-Hexadec-2-enoyl-[acp] + H2O (R04544, EC 2.3.1.85). Catalysed by fatty acid synthase, animal type: CpipJ_CPIJ003494, CpipJ_CPIJ003495, CpipJ_CPIJ005595, CpipJ_CPIJ008367.
Step 28: trans-Hexadec-2-enoyl-[acp] => Hexadecanoyl-[acp]. Hexadecanoyl-[acp] + NADP+ <=> trans-Hexadec-2-enoyl-[acp] + NADPH + H+ (R04970, EC 2.3.1.85, 1.3.1.-). Catalysed by fatty acid synthase, animal type: CpipJ_CPIJ003494, CpipJ_CPIJ003495, CpipJ_CPIJ005595, CpipJ_CPIJ008367; mitochondrial enoyl-[acyl-carrier protein] reductase / trans-2-enoyl-CoA reductase: CpipJ_CPIJ006453, CpipJ_CPIJ014619.

## beta-Oxidation (module M00087, complete in this genome)
Step 1: Palmitoyl-CoA => trans-Hexadec-2-enoyl-CoA. Palmitoyl-CoA + FAD <=> trans-Hexadec-2-enoyl-CoA + FADH2 (R01279, EC 1.3.3.6, 1.3.8.7, 1.3.8.9). Catalysed by acyl-CoA oxidase: CpipJ_CPIJ001556, CpipJ_CPIJ003059, CpipJ_CPIJ003061, CpipJ_CPIJ003870, CpipJ_CPIJ006187; acyl-CoA dehydrogenase: CpipJ_CPIJ008217; very long chain acyl-CoA dehydrogenase: CpipJ_CPIJ016451, CpipJ_CPIJ016452, CpipJ_CPIJ016453, CpipJ_CPIJ016454.
Step 2: trans-Hexadec-2-enoyl-CoA <=> (S)-3-Hydroxyhexadecanoyl-CoA. (S)-3-Hydroxyhexadecanoyl-CoA <=> trans-Hexadec-2-enoyl-CoA + H2O (R04738, EC 4.2.1.17). Catalysed by enoyl-CoA hydratase: CpipJ_CPIJ006455, CpipJ_CPIJ014621; enoyl-CoA hydratase / long-chain 3-hydroxyacyl-CoA dehydrogenase: CpipJ_CPIJ020263.
Step 3: (S)-3-Hydroxyhexadecanoyl-CoA <=> 3-Oxopalmitoyl-CoA. (S)-3-Hydroxyhexadecanoyl-CoA + NAD+ <=> 3-Oxopalmitoyl-CoA + NADH + H+ (R04737, EC 1.1.1.211, 1.1.1.35). Catalysed by 3-hydroxyacyl-CoA dehydrogenase: CpipJ_CPIJ006478, CpipJ_CPIJ006479, CpipJ_CPIJ016777, CpipJ_CPIJ016778; enoyl-CoA hydratase / long-chain 3-hydroxyacyl-CoA dehydrogenase: CpipJ_CPIJ020263.
Step 4: 3-Oxopalmitoyl-CoA <=> Tetradecanoyl-CoA + Acetyl-CoA. Tetradecanoyl-CoA + Acetyl-CoA <=> CoA + 3-Oxopalmitoyl-CoA (R03991, EC 2.3.1.16). Catalysed by acetyl-CoA acyltransferase 2: CpipJ_CPIJ002342; acetyl-CoA acyltransferase: CpipJ_CPIJ018065.
Step 5: Tetradecanoyl-CoA => trans-Tetradec-2-enoyl-CoA. Tetradecanoyl-CoA + FAD <=> trans-Tetradec-2-enoyl-CoA + FADH2 (R03990, EC 1.3.3.6, 1.3.8.7, 1.3.8.9). Catalysed by acyl-CoA oxidase: CpipJ_CPIJ001556, CpipJ_CPIJ003059, CpipJ_CPIJ003061, CpipJ_CPIJ003870, CpipJ_CPIJ006187; acyl-CoA dehydrogenase: CpipJ_CPIJ008217; very long chain acyl-CoA dehydrogenase: CpipJ_CPIJ016451, CpipJ_CPIJ016452, CpipJ_CPIJ016453, CpipJ_CPIJ016454.
Step 6: trans-Tetradec-2-enoyl-CoA <=> (S)-3-Hydroxytetradecanoyl-CoA. (S)-3-Hydroxytetradecanoyl-CoA <=> trans-Tetradec-2-enoyl-CoA + H2O (R04740, EC 4.2.1.17). Catalysed by enoyl-CoA hydratase: CpipJ_CPIJ006455, CpipJ_CPIJ014621; enoyl-CoA hydratase / long-chain 3-hydroxyacyl-CoA dehydrogenase: CpipJ_CPIJ020263.
Step 7: (S)-3-Hydroxytetradecanoyl-CoA <=> 3-Oxotetradecanoyl-CoA. (S)-3-Hydroxytetradecanoyl-CoA + NAD+ <=> 3-Oxotetradecanoyl-CoA + NADH (R04739, EC 1.1.1.211, 1.1.1.35). Catalysed by 3-hydroxyacyl-CoA dehydrogenase: CpipJ_CPIJ006478, CpipJ_CPIJ006479, CpipJ_CPIJ016777, CpipJ_CPIJ016778; enoyl-CoA hydratase / long-chain 3-hydroxyacyl-CoA dehydrogenase: CpipJ_CPIJ020263.
Step 8: 3-Oxotetradecanoyl-CoA <=> Lauroyl-CoA + Acetyl-CoA. Lauroyl-CoA + Acetyl-CoA <=> CoA + 3-Oxotetradecanoyl-CoA (R03858, EC 2.3.1.16). Catalysed by acetyl-CoA acyltransferase 2: CpipJ_CPIJ002342; acetyl-CoA acyltransferase: CpipJ_CPIJ018065.
Step 9: Lauroyl-CoA => 2-trans-Dodecenoyl-CoA. Lauroyl-CoA + FAD <=> 2-trans-Dodecenoyl-CoA + FADH2 (R03857, EC 1.3.3.6, 1.3.8.7). Catalysed by acyl-CoA oxidase: CpipJ_CPIJ001556, CpipJ_CPIJ003059, CpipJ_CPIJ003061, CpipJ_CPIJ003870, CpipJ_CPIJ006187; acyl-CoA dehydrogenase: CpipJ_CPIJ008217.
Step 10: 2-trans-Dodecenoyl-CoA <=> (S)-3-Hydroxydodecanoyl-CoA. (S)-3-Hydroxydodecanoyl-CoA <=> 2-trans-Dodecenoyl-CoA + H2O (R04170, EC 4.2.1.17). Catalysed by enoyl-CoA hydratase: CpipJ_CPIJ006455, CpipJ_CPIJ014621; enoyl-CoA hydratase / long-chain 3-hydroxyacyl-CoA dehydrogenase: CpipJ_CPIJ020263.
Step 11: (S)-3-Hydroxydodecanoyl-CoA <=> 3-Oxododecanoyl-CoA. (S)-3-Hydroxydodecanoyl-CoA + NAD+ <=> 3-Oxododecanoyl-CoA + NADH + H+ (R04741, EC 1.1.1.211, 1.1.1.35). Catalysed by 3-hydroxyacyl-CoA dehydrogenase: CpipJ_CPIJ006478, CpipJ_CPIJ006479, CpipJ_CPIJ016777, CpipJ_CPIJ016778; enoyl-CoA hydratase / long-chain 3-hydroxyacyl-CoA dehydrogenase: CpipJ_CPIJ020263.
Step 12: 3-Oxododecanoyl-CoA <=> Decanoyl-CoA + Acetyl-CoA. Decanoyl-CoA + Acetyl-CoA <=> CoA + 3-Oxododecanoyl-CoA (R04742, EC 2.3.1.16). Catalysed by acetyl-CoA acyltransferase 2: CpipJ_CPIJ002342; acetyl-CoA acyltransferase: CpipJ_CPIJ018065.
Step 13: Decanoyl-CoA => trans-Dec-2-enoyl-CoA. Decanoyl-CoA + FAD <=> trans-Dec-2-enoyl-CoA + FADH2 (R04754, EC 1.3.3.6, 1.3.8.7). Catalysed by acyl-CoA oxidase: CpipJ_CPIJ001556, CpipJ_CPIJ003059, CpipJ_CPIJ003061, CpipJ_CPIJ003870, CpipJ_CPIJ006187; acyl-CoA dehydrogenase: CpipJ_CPIJ008217.
Step 14: trans-Dec-2-enoyl-CoA <=> (S)-Hydroxydecanoyl-CoA. (S)-Hydroxydecanoyl-CoA <=> trans-Dec-2-enoyl-CoA + H2O (R04744, EC 4.2.1.17). Catalysed by enoyl-CoA hydratase: CpipJ_CPIJ006455, CpipJ_CPIJ014621; enoyl-CoA hydratase / long-chain 3-hydroxyacyl-CoA dehydrogenase: CpipJ_CPIJ020263.
Step 15: (S)-Hydroxydecanoyl-CoA <=> 3-Oxodecanoyl-CoA. (S)-Hydroxydecanoyl-CoA + NAD+ <=> 3-Oxodecanoyl-CoA + NADH + H+ (R04743, EC 1.1.1.211, 1.1.1.35). Catalysed by 3-hydroxyacyl-CoA dehydrogenase: CpipJ_CPIJ006478, CpipJ_CPIJ006479, CpipJ_CPIJ016777, CpipJ_CPIJ016778; enoyl-CoA hydratase / long-chain 3-hydroxyacyl-CoA dehydrogenase: CpipJ_CPIJ020263.
Step 16: 3-Oxodecanoyl-CoA <=> Octanoyl-CoA + Acetyl-CoA. Octanoyl-CoA + Acetyl-CoA <=> CoA + 3-Oxodecanoyl-CoA (R03778, EC 2.3.1.16). Catalysed by acetyl-CoA acyltransferase 2: CpipJ_CPIJ002342; acetyl-CoA acyltransferase: CpipJ_CPIJ018065.
Step 17: Octanoyl-CoA => trans-Oct-2-enoyl-CoA. Octanoyl-CoA + FAD <=> trans-Oct-2-enoyl-CoA + FADH2 (R03777, EC 1.3.3.6, 1.3.8.7). Catalysed by acyl-CoA oxidase: CpipJ_CPIJ001556, CpipJ_CPIJ003059, CpipJ_CPIJ003061, CpipJ_CPIJ003870, CpipJ_CPIJ006187; acyl-CoA dehydrogenase: CpipJ_CPIJ008217.
Step 18: trans-Oct-2-enoyl-CoA <=> (S)-3-Hydroxyoctanoyl-CoA. (S)-3-Hydroxyoctanoyl-CoA <=> trans-Oct-2-enoyl-CoA + H2O (R04746, EC 4.2.1.17). Catalysed by enoyl-CoA hydratase: CpipJ_CPIJ006455, CpipJ_CPIJ014621; enoyl-CoA hydratase / long-chain 3-hydroxyacyl-CoA dehydrogenase: CpipJ_CPIJ020263.
Step 19: (S)-3-Hydroxyoctanoyl-CoA <=> 3-Oxooctanoyl-CoA. (S)-3-Hydroxyoctanoyl-CoA + NAD+ <=> 3-Oxooctanoyl-CoA + NADH + H+ (R04745, EC 1.1.1.211, 1.1.1.35). Catalysed by 3-hydroxyacyl-CoA dehydrogenase: CpipJ_CPIJ006478, CpipJ_CPIJ006479, CpipJ_CPIJ016777, CpipJ_CPIJ016778; enoyl-CoA hydratase / long-chain 3-hydroxyacyl-CoA dehydrogenase: CpipJ_CPIJ020263.
Step 20: 3-Oxooctanoyl-CoA <=> Hexanoyl-CoA + Acetyl-CoA. Hexanoyl-CoA + Acetyl-CoA <=> CoA + 3-Oxooctanoyl-CoA (R04747, EC 2.3.1.16). Catalysed by acetyl-CoA acyltransferase 2: CpipJ_CPIJ002342; acetyl-CoA acyltransferase: CpipJ_CPIJ018065.
Step 21: Hexanoyl-CoA => trans-Hex-2-enoyl-CoA. Hexanoyl-CoA + FAD <=> trans-Hex-2-enoyl-CoA + FADH2 (R04751, EC 1.3.3.6, 1.3.8.1, 1.3.8.5, 1.3.8.7). Catalysed by acyl-CoA oxidase: CpipJ_CPIJ001556, CpipJ_CPIJ003059, CpipJ_CPIJ003061, CpipJ_CPIJ003870, CpipJ_CPIJ006187; butyryl-CoA dehydrogenase: CpipJ_CPIJ010487, CpipJ_CPIJ011631, CpipJ_CPIJ011633; acyl-CoA dehydrogenase: CpipJ_CPIJ008217; short-chain 2-methylacyl-CoA dehydrogenase: CpipJ_CPIJ009148.
